Pathway: Biosynthesis of amino acids - Terrisporobacter glycolicus
KEGG pathway tgc01230
Organism: Terrisporobacter glycolicus (Prokaryotes > Bacteria > Clostridia > Terrisporobacter)
The steps and any description are KEGG's general ones. This genome's genes are matched to them by orthology.
Only part of this genome's gene assignments is listed here.
Class: Pathway map

This map presents a modular architecture of the biosynthesis pathways of twenty amino acids, which may be viewed as consisting of the core part and its extensions. The core part is the KEGG module for conversion of three-carbon compounds from glyceraldehyde-3P to pyruvate, together with the pathways around serine and glycine. This KEGG module is the most conserved one in the KEGG MODULE database and is found in almost all the completely sequenced genomes. The extensions are the pathways containing the reaction modules RM001, RM033, RM032, and RM002 for biosynthesis of branched-chain amino acids (left) and basic amino acids (bottom), and the pathways for biosynthesis of histidine and aromatic amino acids (top right). It is interesting to note that the so-called essential amino acids that cannot be synthesized in human and other organisms generally appear in these extensions. Furthermore, the bottom extension of basic amino acids appears to be most divergent containing multiple pathways for lysine biosynthesis and multiple gene sets for arginine biosynthesis.

Lysine biosynthesis, DAP aminotransferase pathway, aspartate => lysine (module M00527, complete in this genome):
Step 1: L-Aspartate => 4-Phospho-L-aspartate. ATP + L-Aspartate <=> ADP + 4-Phospho-L-aspartate (R00480, EC 2.7.2.4). Catalysed by aspartate kinase: L0P85_09990, dapG (L0P85_12435).
Step 2: 4-Phospho-L-aspartate => L-Aspartate 4-semialdehyde. L-Aspartate 4-semialdehyde + Orthophosphate + NADP+ <=> 4-Phospho-L-aspartate + NADPH + H+ (R02291, EC 1.2.1.11). Catalysed by aspartate-semialdehyde dehydrogenase: L0P85_01095.
Step 3: L-Aspartate 4-semialdehyde => (2S,4S)-4-Hydroxy-2,3,4,5-tetrahydrodipicolinate. L-Aspartate 4-semialdehyde + Pyruvate <=> (2S,4S)-4-Hydroxy-2,3,4,5-tetrahydrodipicolinate + H2O (R10147, EC 4.3.3.7). Catalysed by 4-hydroxy-tetrahydrodipicolinate synthase: dapA (L0P85_01090).
Step 4: (2S,4S)-4-Hydroxy-2,3,4,5-tetrahydrodipicolinate => 2,3,4,5-Tetrahydrodipicolinate. 2,3,4,5-Tetrahydrodipicolinate + NAD+ + H2O <=> (2S,4S)-4-Hydroxy-2,3,4,5-tetrahydrodipicolinate + NADH + H+ (R04198, EC 1.17.1.8). Catalysed by 4-hydroxy-tetrahydrodipicolinate reductase: dapB (L0P85_01085), dapB (L0P85_11695). Alternatively: 2,3,4,5-Tetrahydrodipicolinate + NADP+ + H2O <=> (2S,4S)-4-Hydroxy-2,3,4,5-tetrahydrodipicolinate + NADPH + H+ (R04199, EC 1.17.1.8). Catalysed by 4-hydroxy-tetrahydrodipicolinate reductase: dapB.
Step 5: 2,3,4,5-Tetrahydrodipicolinate => LL-2,6-Diaminoheptanedioate. LL-2,6-Diaminoheptanedioate + 2-Oxoglutarate <=> 2,3,4,5-Tetrahydrodipicolinate + L-Glutamate + H2O (R07613, EC 2.6.1.83). Catalysed by LL-diaminopimelate aminotransferase: L0P85_01980.
Step 6: LL-2,6-Diaminoheptanedioate <=> meso-2,6-Diaminoheptanedioate (R02735, EC 5.1.1.7). Catalysed by diaminopimelate epimerase: dapF (L0P85_13375).
Step 7: meso-2,6-Diaminoheptanedioate => L-Lysine. meso-2,6-Diaminoheptanedioate <=> L-Lysine + CO2 (R00451, EC 4.1.1.20). Catalysed by diaminopimelate decarboxylase: L0P85_07380, lysA (L0P85_09985).

Histidine biosynthesis, PRPP => histidine (module M00026, complete in this genome):
Step 1: 5-Phospho-alpha-D-ribose 1-diphosphate => 1-(5-Phospho-D-ribosyl)-ATP. 1-(5-Phospho-D-ribosyl)-ATP + Diphosphate <=> ATP + 5-Phospho-alpha-D-ribose 1-diphosphate (R01071, EC 2.4.2.17). Catalysed by ATP phosphoribosyltransferase: hisG (L0P85_10705); ATP phosphoribosyltransferase regulatory subunit: L0P85_10710.
Step 2: 1-(5-Phospho-D-ribosyl)-ATP => Phosphoribosyl-AMP. 1-(5-Phospho-D-ribosyl)-ATP + H2O <=> Phosphoribosyl-AMP + Diphosphate (R04035, EC 3.6.1.31). Catalysed by phosphoribosyl-AMP cyclohydrolase / phosphoribosyl-ATP pyrophosphohydrolase: hisIE (L0P85_10675).
Step 3: Phosphoribosyl-AMP => 5-(5-Phospho-D-ribosylaminoformimino)-1-(5-phosphoribosyl)-imidazole-4-carboxamide. Phosphoribosyl-AMP + H2O <=> 5-(5-Phospho-D-ribosylaminoformimino)-1-(5-phosphoribosyl)-imidazole-4-carboxamide (R04037, EC 3.5.4.19). Catalysed by phosphoribosyl-AMP cyclohydrolase / phosphoribosyl-ATP pyrophosphohydrolase: hisIE.
Step 4: 5-(5-Phospho-D-ribosylaminoformimino)-1-(5-phosphoribosyl)-imidazole-4-carboxamide <=> N-(5'-Phospho-D-1'-ribulosylformimino)-5-amino-1-(5''-phospho-D-ribosyl)-4-imidazolecarboxamide (R04640, EC 5.3.1.16). Catalysed by phosphoribosylformimino-5-aminoimidazole carboxamide ribotide isomerase: hisA (L0P85_10685).
Step 5: N-(5'-Phospho-D-1'-ribulosylformimino)-5-amino-1-(5''-phospho-D-ribosyl)-4-imidazolecarboxamide => D-erythro-1-(Imidazol-4-yl)glycerol 3-phosphate. N-(5'-Phospho-D-1'-ribulosylformimino)-5-amino-1-(5''-phospho-D-ribosyl)-4-imidazolecarboxamide + L-Glutamine <=> D-erythro-1-(Imidazol-4-yl)glycerol 3-phosphate + 1-(5'-Phosphoribosyl)-5-amino-4-imidazolecarboxamide + L-Glutamate (R04558, EC 4.3.2.10). Catalysed by imidazole glycerol-phosphate synthase subunit HisF: hisF (L0P85_10680); imidazole glycerol-phosphate synthase subunit HisH: hisH (L0P85_10690).
Step 6: D-erythro-1-(Imidazol-4-yl)glycerol 3-phosphate => 3-(Imidazol-4-yl)-2-oxopropyl phosphate. D-erythro-1-(Imidazol-4-yl)glycerol 3-phosphate <=> 3-(Imidazol-4-yl)-2-oxopropyl phosphate + H2O (R03457, EC 4.2.1.19). Catalysed by imidazoleglycerol-phosphate dehydratase: hisB (L0P85_10695).
Step 7: 3-(Imidazol-4-yl)-2-oxopropyl phosphate => L-Histidinol phosphate. L-Histidinol phosphate + 2-Oxoglutarate <=> 3-(Imidazol-4-yl)-2-oxopropyl phosphate + L-Glutamate (R03243, EC 2.6.1.9). Catalysed by histidinol-phosphate aminotransferase: hisC (L0P85_10700).
Step 8: L-Histidinol phosphate => L-Histidinol. L-Histidinol phosphate + H2O <=> L-Histidinol + Orthophosphate (R03013, EC 3.1.3.15). Catalysed by histidinol-phosphatase (PHP family): L0P85_02705, L0P85_03585, L0P85_15035.
Step 9: L-Histidinol => L-Histidinal. L-Histidinol + NAD+ <=> L-Histidinal + NADH + H+ (R03012, EC 1.1.1.23). Catalysed by histidinol dehydrogenase: hisD (L0P85_07515).
Step 10: L-Histidinal => L-Histidine. L-Histidinal + H2O + NAD+ <=> L-Histidine + NADH + H+ (R01163, EC 1.1.1.23). Catalysed by histidinol dehydrogenase: hisD.

Threonine biosynthesis, aspartate => homoserine => threonine (module M00018, complete in this genome):
Step 1: L-Aspartate => 4-Phospho-L-aspartate. Reaction R00480 (L0P85_09990, dapG), as in step 1 of module M00527.
Step 2: 4-Phospho-L-aspartate => L-Aspartate 4-semialdehyde. Reaction R02291 (L0P85_01095), as in step 2 of module M00527.
Step 3: L-Aspartate 4-semialdehyde => L-Homoserine. L-Homoserine + NAD+ <=> L-Aspartate 4-semialdehyde + NADH + H+ (R01773, EC 1.1.1.3). Catalysed by homoserine dehydrogenase: L0P85_07505. Alternatively: L-Homoserine + NADP+ <=> L-Aspartate 4-semialdehyde + NADPH + H+ (R01775, EC 1.1.1.3). Catalysed by homoserine dehydrogenase: L0P85_07505.
Step 4: L-Homoserine => O-Phospho-L-homoserine. ATP + L-Homoserine <=> ADP + O-Phospho-L-homoserine (R01771, EC 2.7.1.39). Catalysed by homoserine kinase: thrB (L0P85_10235).
Step 5: O-Phospho-L-homoserine => L-Threonine. O-Phospho-L-homoserine + H2O <=> L-Threonine + Orthophosphate (R01466, EC 4.2.3.1). Catalysed by threonine synthase: thrC (L0P85_10230).

Pentose phosphate pathway, non-oxidative phase, fructose-6P => ribose-5P (module M00007, complete in this genome):
Step 1: D-Fructose 6-phosphate + D-Glyceraldehyde 3-phosphate <=> D-Erythrose 4-phosphate + D-Xylulose 5-phosphate (R01067, EC 2.2.1.1). Catalysed by transketolase: L0P85_00440, L0P85_00445, L0P85_18150, L0P85_18155.
Step 2: D-Erythrose 4-phosphate + D-Fructose 6-phosphate <=> Sedoheptulose 7-phosphate + D-Glyceraldehyde 3-phosphate. Sedoheptulose 7-phosphate + D-Glyceraldehyde 3-phosphate <=> D-Erythrose 4-phosphate + D-Fructose 6-phosphate (R08575, EC 2.2.1.2). Catalysed by transaldolase: fsa (L0P85_06730), fsa (L0P85_18145).
Step 3: Sedoheptulose 7-phosphate + D-Glyceraldehyde 3-phosphate <=> D-Ribose 5-phosphate + D-Xylulose 5-phosphate (R01641, EC 2.2.1.1). Catalysed by transketolase: L0P85_00440, L0P85_00445, L0P85_18150, L0P85_18155.
Step 4: D-Xylulose 5-phosphate <=> D-Ribulose 5-phosphate. D-Ribulose 5-phosphate <=> D-Xylulose 5-phosphate (R01529, EC 5.1.3.1). Catalysed by ribulose-phosphate 3-epimerase: rpe (L0P85_13295).
Step 5: D-Ribulose 5-phosphate <=> D-Ribose 5-phosphate. D-Ribose 5-phosphate <=> D-Ribulose 5-phosphate (R01056, EC 5.3.1.6). Catalysed by ribose 5-phosphate isomerase B: rpiB (L0P85_00360).

Tyrosine biosynthesis, chorismate => HPP => tyrosine (module M00025, complete in this genome):
Step 1: Chorismate <=> Prephenate (R01715, EC 5.4.99.5). Catalysed by chorismate mutase / prephenate dehydratase: pheA (L0P85_11725).
Step 2: Prephenate => 3-(4-Hydroxyphenyl)pyruvate. Prephenate + NAD+ <=> 3-(4-Hydroxyphenyl)pyruvate + CO2 + NADH + H+ (R01728, EC 1.3.1.12). Catalysed by prephenate dehydrogenase: L0P85_11720.
Step 3: 3-(4-Hydroxyphenyl)pyruvate => L-Tyrosine. L-Tyrosine + 2-Oxoglutarate <=> 3-(4-Hydroxyphenyl)pyruvate + L-Glutamate (R00734, EC 2.6.1.1, 2.6.1.57, 2.6.1.9). Catalysed by aspartate aminotransferase: L0P85_05260, L0P85_12375, L0P85_17930; histidinol-phosphate aminotransferase: hisC; aromatic-amino-acid transaminase: L0P85_16150.

Cysteine biosynthesis, serine => cysteine (module M00021, complete in this genome):
Step 1: L-Serine => O-Acetyl-L-serine. L-Serine + Acetyl-CoA <=> O-Acetyl-L-serine + CoA (R00586, EC 2.3.1.30). Catalysed by serine O-acetyltransferase: cysE (L0P85_07830).
Step 2: O-Acetyl-L-serine + Hydrogen sulfide => L-Cysteine. O-Acetyl-L-serine + Hydrogen sulfide <=> L-Cysteine + Acetate (R00897, EC 2.5.1.47). Catalysed by cysteine synthase: cysK (L0P85_07825).

Lysine biosynthesis, succinyl-DAP pathway, aspartate => lysine (module M00016, partly present):
Step 1: L-Aspartate => 4-Phospho-L-aspartate. Reaction R00480 (L0P85_09990, dapG), as in step 1 of module M00527.
Step 2: 4-Phospho-L-aspartate => L-Aspartate 4-semialdehyde. Reaction R02291 (L0P85_01095), as in step 2 of module M00527.
Step 3: L-Aspartate 4-semialdehyde => (2S,4S)-4-Hydroxy-2,3,4,5-tetrahydrodipicolinate. Reaction R10147 (dapA), as in step 3 of module M00527.
Step 4: (2S,4S)-4-Hydroxy-2,3,4,5-tetrahydrodipicolinate => 2,3,4,5-Tetrahydrodipicolinate. Reaction R04198 (dapB), as in step 4 of module M00527. Alternatively: Reaction R04199 (dapB), as in step 4 of module M00527.
Step 5: 2,3,4,5-Tetrahydrodipicolinate => N-Succinyl-2-L-amino-6-oxoheptanedioate. Succinyl-CoA + 2,3,4,5-Tetrahydrodipicolinate + H2O <=> CoA + N-Succinyl-2-L-amino-6-oxoheptanedioate (R04365, EC 2.3.1.117). Catalysed by 2,3,4,5-tetrahydropyridine-2,6-dicarboxylate N-succinyltransferase: dapD (L0P85_01080).
Step 6: N-Succinyl-2-L-amino-6-oxoheptanedioate => N-Succinyl-LL-2,6-diaminoheptanedioate. Reaction R04475.
Step 7: N-Succinyl-LL-2,6-diaminoheptanedioate => LL-2,6-Diaminoheptanedioate. N-Succinyl-LL-2,6-diaminoheptanedioate + H2O <=> Succinate + LL-2,6-Diaminoheptanedioate (R02734, EC 3.5.1.18). Catalysed by succinyl-diaminopimelate desuccinylase: pepV (L0P85_11200).
Step 8: LL-2,6-Diaminoheptanedioate => meso-2,6-Diaminoheptanedioate. Reaction R02735 (dapF), as in step 6 of module M00527.
Step 9: meso-2,6-Diaminoheptanedioate => L-Lysine. Reaction R00451 (L0P85_07380, lysA), as in step 7 of module M00527.

Valine/isoleucine biosynthesis, pyruvate => valine / 2-oxobutanoate => isoleucine (module M00019, partly present):
Step 1: Pyruvate => (S)-2-Acetolactate. (S)-2-Acetolactate + CO2 <=> 2 Pyruvate (R00226, EC 2.2.1.6). Catalysed by acetolactate synthase I/II/III large subunit: ilvB (L0P85_04210).
Step 2: (S)-2-Acetolactate <=> 3-Hydroxy-3-methyl-2-oxobutanoic acid (R05071, EC 1.1.1.86). Catalysed by ketol-acid reductoisomerase: ilvC (L0P85_04205).
Step 3: 3-Hydroxy-3-methyl-2-oxobutanoic acid => (R)-2,3-Dihydroxy-3-methylbutanoate. (R)-2,3-Dihydroxy-3-methylbutanoate + NADP+ <=> 3-Hydroxy-3-methyl-2-oxobutanoic acid + NADPH + H+ (R04440, EC 1.1.1.86). Catalysed by ketol-acid reductoisomerase: ilvC.
- Alternative to steps 2-3: (S)-2-Acetolactate => (R)-2,3-Dihydroxy-3-methylbutanoate. (R)-2,3-Dihydroxy-3-methylbutanoate + NADP+ <=> (S)-2-Acetolactate + NADPH + H+ (R04439, EC 1.1.1.86). Catalysed by ketol-acid reductoisomerase: ilvC.
Step 4: (R)-2,3-Dihydroxy-3-methylbutanoate => 3-Methyl-2-oxobutanoic acid. Reaction R04441.
Step 5: 3-Methyl-2-oxobutanoic acid <=> L-Valine. L-Valine + 2-Oxoglutarate <=> 3-Methyl-2-oxobutanoic acid + L-Glutamate (R01214, EC 2.6.1.42). Catalysed by branched-chain amino acid aminotransferase: L0P85_14955.
Step 6: New starting compound: 2-Oxobutanoate => (S)-2-Aceto-2-hydroxybutanoate. Pyruvate + 2-Oxobutanoate <=> (S)-2-Aceto-2-hydroxybutanoate + CO2 (R08648, EC 2.2.1.6). Catalysed by acetolactate synthase I/II/III large subunit: ilvB.
Step 7: (S)-2-Aceto-2-hydroxybutanoate <=> (R)-3-Hydroxy-3-methyl-2-oxopentanoate (R05069, EC 1.1.1.86). Catalysed by ketol-acid reductoisomerase: ilvC.
Step 8: (R)-3-Hydroxy-3-methyl-2-oxopentanoate => (R)-2,3-Dihydroxy-3-methylpentanoate. (R)-2,3-Dihydroxy-3-methylpentanoate + NADP+ <=> (R)-3-Hydroxy-3-methyl-2-oxopentanoate + NADPH + H+ (R05068, EC 1.1.1.86). Catalysed by ketol-acid reductoisomerase: ilvC.
Step 9: (R)-2,3-Dihydroxy-3-methylpentanoate => (S)-3-Methyl-2-oxopentanoic acid. Reaction R05070.
Step 10: (S)-3-Methyl-2-oxopentanoic acid <=> L-Isoleucine. L-Isoleucine + 2-Oxoglutarate <=> (S)-3-Methyl-2-oxopentanoic acid + L-Glutamate (R02199, EC 2.6.1.42). Catalysed by branched-chain amino acid aminotransferase: L0P85_14955.

Methionine biosynthesis, aspartate => homoserine => methionine (module M00017, partly present):
Step 1: L-Aspartate => 4-Phospho-L-aspartate. Reaction R00480 (L0P85_09990, dapG), as in step 1 of module M00527.
Step 2: 4-Phospho-L-aspartate => L-Aspartate 4-semialdehyde. Reaction R02291 (L0P85_01095), as in step 2 of module M00527.
Step 3: L-Aspartate 4-semialdehyde => L-Homoserine. Reaction R01773 (L0P85_07505), as in step 3 of module M00018. Alternatively: Reaction R01775 (L0P85_07505), as in step 3 of module M00018.
Step 4: L-Homoserine => O-Succinyl-L-homoserine. Succinyl-CoA + L-Homoserine <=> CoA + O-Succinyl-L-homoserine (R01777, EC 2.3.1.46). Catalysed by homoserine O-succinyltransferase/O-acetyltransferase: metA (L0P85_13690).
Step 5: O-Succinyl-L-homoserine => L-Cystathionine. Reaction R03260.
Step 6: From the product of step 3: L-Homoserine => O-Phospho-L-homoserine. Reaction R01771 (thrB), as in step 4 of module M00018.
Step 7: O-Phospho-L-homoserine => L-Cystathionine. Reaction R13363.
Step 8: L-Cystathionine => L-Homocysteine. L-Cystathionine + H2O <=> L-Homocysteine + Ammonia + Pyruvate (R01286, EC 4.4.1.13). Catalysed by cysteine-S-conjugate beta-lyase: L0P85_01180.
Step 9: L-Homocysteine => L-Methionine. 5-Methyltetrahydrofolate + L-Homocysteine <=> Tetrahydrofolate + L-Methionine (R00946, EC 2.1.1.13). Catalysed by 5-methyltetrahydrofolate--homocysteine methyltransferase: L0P85_18105.

Shikimate pathway, phosphoenolpyruvate + erythrose-4P => chorismate (module M00022, partly present):
Step 1: Phosphoenolpyruvate + D-Erythrose 4-phosphate => 2-Dehydro-3-deoxy-D-arabino-heptonate 7-phosphate. Phosphoenolpyruvate + D-Erythrose 4-phosphate + H2O <=> 2-Dehydro-3-deoxy-D-arabino-heptonate 7-phosphate + Orthophosphate (R01826, EC 2.5.1.54). Catalysed by 3-deoxy-7-phosphoheptulonate synthase: aroF (L0P85_11400), aroF (L0P85_11740), aroF (L0P85_16245).
Step 2: 2-Dehydro-3-deoxy-D-arabino-heptonate 7-phosphate => 3-Dehydroquinate. 2-Dehydro-3-deoxy-D-arabino-heptonate 7-phosphate <=> 3-Dehydroquinate + Orthophosphate (R03083, EC 4.2.3.4). Catalysed by 3-dehydroquinate synthase: aroB (L0P85_04380).
Step 3: 3-Dehydroquinate => 3-Dehydroshikimate. 3-Dehydroquinate <=> 3-Dehydroshikimate + H2O (R03084, EC 4.2.1.10). Catalysed by 3-dehydroquinate dehydratase I: aroD (L0P85_12965).
Step 4: 3-Dehydroshikimate => Shikimate. Shikimate + NADP+ <=> 3-Dehydroshikimate + NADPH + H+ (R02413, EC 1.1.1.25). Catalysed by shikimate dehydrogenase: aroE (L0P85_12990).
Step 5: Shikimate => Shikimate 3-phosphate. Reaction R02412.
Step 6: Shikimate 3-phosphate => 5-O-(1-Carboxyvinyl)-3-phosphoshikimate. Phosphoenolpyruvate + Shikimate 3-phosphate <=> Orthophosphate + 5-O-(1-Carboxyvinyl)-3-phosphoshikimate (R03460, EC 2.5.1.19). Catalysed by 3-phosphoshikimate 1-carboxyvinyltransferase: aroA (L0P85_04385), aroA (L0P85_11735).
Step 7: 5-O-(1-Carboxyvinyl)-3-phosphoshikimate => Chorismate. 5-O-(1-Carboxyvinyl)-3-phosphoshikimate <=> Chorismate + Orthophosphate (R01714, EC 4.2.3.5). Catalysed by chorismate synthase: aroC (L0P85_04375), aroC (L0P85_11730).

Glycolysis, core module involving three-carbon compounds (module M00002, partly present):
Step 1: Glycerone phosphate <=> D-Glyceraldehyde 3-phosphate. Reaction R01015.
Step 2: D-Glyceraldehyde 3-phosphate <=> 3-Phospho-D-glyceroyl phosphate. D-Glyceraldehyde 3-phosphate + Orthophosphate + NAD+ <=> 3-Phospho-D-glyceroyl phosphate + NADH + H+ (R01061, EC 1.2.1.12). Catalysed by glyceraldehyde 3-phosphate dehydrogenase (phosphorylating): gap (L0P85_01235), gap (L0P85_07530).
Step 3: 3-Phospho-D-glyceroyl phosphate <=> 3-Phospho-D-glycerate. ATP + 3-Phospho-D-glycerate <=> ADP + 3-Phospho-D-glyceroyl phosphate (R01512, EC 2.7.2.3). Catalysed by phosphoglycerate kinase: L0P85_01240.
Step 4: 3-Phospho-D-glycerate <=> 2-Phospho-D-glycerate. 2-Phospho-D-glycerate <=> 3-Phospho-D-glycerate (R01518, EC 5.4.2.12). Catalysed by 2,3-bisphosphoglycerate-independent phosphoglycerate mutase: gpmI (L0P85_01250).
Step 5: 2-Phospho-D-glycerate <=> Phosphoenolpyruvate. 2-Phospho-D-glycerate <=> Phosphoenolpyruvate + H2O (R00658, EC 4.2.1.11). Catalysed by enolase 1/2/3: eno (L0P85_01255).
Step 6: Phosphoenolpyruvate => Pyruvate. ATP + Pyruvate <=> ADP + Phosphoenolpyruvate (R00200, EC 2.7.1.40). Catalysed by pyruvate kinase: pyk (L0P85_00675).

Phenylalanine biosynthesis, chorismate => phenylpyruvate => phenylalanine (module M00024, partly present):
Step 1: Chorismate => Prephenate. Reaction R01715 (pheA), as in step 1 of module M00025.
Step 2: Prephenate => Phenylpyruvate. Prephenate <=> Phenylpyruvate + H2O + CO2 (R01373, EC 4.2.1.51). Catalysed by chorismate mutase / prephenate dehydratase: pheA.
Step 3: Phenylpyruvate => L-Phenylalanine. L-Phenylalanine + 2-Oxoglutarate <=> Phenylpyruvate + L-Glutamate (R00694, EC 2.6.1.1, 2.6.1.57, 2.6.1.9). Catalysed by aspartate aminotransferase: L0P85_05260, L0P85_12375, L0P85_17930; histidinol-phosphate aminotransferase: hisC; aromatic-amino-acid transaminase: L0P85_16150.

Urea cycle (module M00029, partly present):
Step 1: Ammonia => Carbamoyl phosphate. Reaction R00149.
Step 2: Carbamoyl phosphate + L-Ornithine => L-Citrulline. Reaction R01398.
Step 3: L-Citrulline + L-Aspartate => N-(L-Arginino)succinate. ATP + L-Citrulline + L-Aspartate <=> AMP + Diphosphate + N-(L-Arginino)succinate (R01954, EC 6.3.4.5). Catalysed by argininosuccinate synthase: L0P85_09495.
Step 4: N-(L-Arginino)succinate => L-Arginine + Fumarate. N-(L-Arginino)succinate <=> Fumarate + L-Arginine (R01086, EC 4.3.2.1). Catalysed by argininosuccinate lyase: argH (L0P85_14705).
Step 5: L-Arginine => L-Ornithine + Urea. L-Arginine + H2O <=> L-Ornithine + Urea (R00551, EC 3.5.3.1). Catalysed by arginase: L0P85_07940.

Cysteine biosynthesis, methionine => cysteine (module M00609, partly present):
Step 1: L-Methionine => S-Adenosyl-L-methionine. Orthophosphate + Diphosphate + S-Adenosyl-L-methionine <=> ATP + L-Methionine + H2O (R00177, EC 2.5.1.6). Catalysed by S-adenosylmethionine synthetase: metK (L0P85_14645), metK (L0P85_17660).
Step 2: S-Adenosyl-L-methionine => S-Adenosyl-L-homocysteine. Reaction R10404.
Step 3: S-Adenosyl-L-homocysteine => S-Ribosyl-L-homocysteine. S-Adenosyl-L-homocysteine + H2O <=> S-Ribosyl-L-homocysteine + Adenine (R00194, EC 3.2.2.9). Catalysed by adenosylhomocysteine nucleosidase: L0P85_13430.
Step 4: S-Ribosyl-L-homocysteine => L-Homocysteine. S-Ribosyl-L-homocysteine <=> (S)-4,5-Dihydroxypentane-2,3-dione + L-Homocysteine (R01291, EC 4.4.1.21). Catalysed by S-ribosylhomocysteine lyase: L0P85_18115.
Step 5: L-Homocysteine => L-Cystathionine. Reaction R10305.
Step 6: L-Cystathionine => L-Cysteine. Reaction R01001.

Serine biosynthesis, glycerate-3P => serine (module M00020, partly present):
Step 1: 3-Phospho-D-glycerate <=> 3-Phosphonooxypyruvate. 3-Phospho-D-glycerate + NAD+ <=> 3-Phosphonooxypyruvate + NADH + H+ (R01513, EC 1.1.1.95). Catalysed by D-3-phosphoglycerate dehydrogenase / 2-oxoglutarate reductase: L0P85_02935.
Step 2: 3-Phosphonooxypyruvate <=> O-Phospho-L-serine. Reaction R04173.
Step 3: O-Phospho-L-serine => L-Serine. O-Phospho-L-serine + H2O <=> L-Serine + Orthophosphate (R00582, EC 3.1.3.3). Catalysed by phosphoserine phosphatase: L0P85_09540.

Formaldehyde assimilation, ribulose monophosphate pathway (module M00345, partly present):
Step 1: D-Ribulose 5-phosphate + Formaldehyde <=> D-arabino-Hex-3-ulose 6-phosphate. Reaction R05338.
Step 2: D-arabino-Hex-3-ulose 6-phosphate <=> D-Fructose 6-phosphate. Reaction R05339.
Step 3: D-Fructose 6-phosphate <=> D-Fructose 1,6-bisphosphate. ATP + D-Fructose 6-phosphate <=> ADP + D-Fructose 1,6-bisphosphate (R00756, EC 2.7.1.11). Catalysed by 6-phosphofructokinase 1: pfkA (L0P85_00670).
Step 4: D-Fructose 1,6-bisphosphate <=> D-Glyceraldehyde 3-phosphate. D-Fructose 1,6-bisphosphate <=> Glycerone phosphate + D-Glyceraldehyde 3-phosphate (R01068, EC 4.1.2.13). Catalysed by fructose-bisphosphate aldolase, class II: fba (L0P85_17210).

Citrate cycle, first carbon oxidation, oxaloacetate => 2-oxoglutarate (module M00010, partly present):
Step 1: Oxaloacetate + Acetyl-CoA => Citrate. Reaction R00351.
Step 2: Citrate => Isocitrate. Citrate <=> cis-Aconitate + H2O (R01325, EC 4.2.1.3). Catalysed by aconitate hydratase: L0P85_09930. Then: Isocitrate <=> cis-Aconitate + H2O (R01900, EC 4.2.1.3). Catalysed by aconitate hydratase: L0P85_09930. Alternatively: Citrate <=> Isocitrate (R01324, EC 4.2.1.3). Catalysed by aconitate hydratase: L0P85_09930.
Step 3: Isocitrate => 2-Oxoglutarate. Isocitrate + NAD+ <=> 2-Oxoglutarate + CO2 + NADH + H+ (R00709, EC 1.1.1.41). Catalysed by isocitrate dehydrogenase (NAD+): L0P85_09925.

Further reactions:
- N6-Acetyl-LL-2,6-diaminoheptanedioate => LL-2,6-Diaminoheptanedioate. N6-Acetyl-LL-2,6-diaminoheptanedioate + H2O <=> Acetate + LL-2,6-Diaminoheptanedioate (R02733, EC 3.5.1.47). Catalysed by N-acetyldiaminopimelate deacetylase: L0P85_01120.
- L-Threonine => 2-Oxobutanoate. L-Threonine <=> 2-Oxobutanoate + Ammonia (R00996, EC 4.3.1.19). Catalysed by threonine dehydratase: ilvA (L0P85_09395), ilvA (L0P85_16325).
- (S)-1-Pyrroline-5-carboxylate => L-Proline. L-Proline + NADP+ <=> (S)-1-Pyrroline-5-carboxylate + NADPH + H+ (R01251, EC 1.5.1.2). Catalysed by pyrroline-5-carboxylate reductase: proC (L0P85_05920), proC (L0P85_07755).
- Prephenate => L-Arogenate. Oxaloacetate + L-Arogenate <=> L-Aspartate + Prephenate (R01731, EC 2.6.1.57). Catalysed by aromatic-amino-acid transaminase: L0P85_16150.
- L-Arogenate => L-Phenylalanine. L-Arogenate <=> L-Phenylalanine + H2O + CO2 (R00691, EC 4.2.1.51). Catalysed by chorismate mutase / prephenate dehydratase: pheA.
- D-Ribose 5-phosphate => 5-Phospho-alpha-D-ribose 1-diphosphate. ATP + D-Ribose 5-phosphate <=> AMP + 5-Phospho-alpha-D-ribose 1-diphosphate (R01049, EC 2.7.6.1). Catalysed by ribose-phosphate pyrophosphokinase: L0P85_00220.
- Pyruvate => Oxaloacetate. ATP + Pyruvate + HCO3- <=> ADP + Orthophosphate + Oxaloacetate (R00344, EC 6.4.1.1). Catalysed by pyruvate carboxylase: L0P85_18800.
- L-Aspartate <=> Oxaloacetate. L-Aspartate + 2-Oxoglutarate <=> Oxaloacetate + L-Glutamate (R00355, EC 2.6.1.1). Catalysed by aspartate aminotransferase: L0P85_05260, L0P85_12375, L0P85_17930.
- L-Aspartate => L-Alanine. L-Aspartate <=> L-Alanine + CO2 (R00397, EC 4.1.1.12). Catalysed by aspartate 4-decarboxylase: aspD (L0P85_12120).
- L-Aspartate => L-Asparagine. ATP + L-Aspartate + Ammonia <=> AMP + Diphosphate + L-Asparagine (R00483, EC 6.3.1.1). Catalysed by aspartate--ammonia ligase: asnA (L0P85_13790).
- L-Aspartate => L-Asparagine. ATP + L-Aspartate + L-Glutamine + H2O <=> AMP + Diphosphate + L-Asparagine + L-Glutamate (R00578, EC 6.3.5.4). Catalysed by asparagine synthase (glutamine-hydrolysing): asnB (L0P85_02260).
- L-Glutamate => L-Glutamine. ATP + L-Glutamate + Ammonia <=> ADP + Orthophosphate + L-Glutamine (R00253, EC 6.3.1.2). Catalysed by glutamine synthetase: L0P85_06810, L0P85_12355.
- L-Threonine <=> Glycine. L-Threonine <=> Glycine + Acetaldehyde (R00751, EC 4.1.2.48). Catalysed by threonine aldolase: L0P85_09510.
- Glycine <=> L-Serine. 5,10-Methylenetetrahydrofolate + Glycine + H2O <=> Tetrahydrofolate + L-Serine (R00945, EC 2.1.2.1). Catalysed by glycine hydroxymethyltransferase: L0P85_01890.
- L-Serine => Pyruvate. L-Serine <=> Pyruvate + Ammonia (R00220, EC 4.3.1.17, 4.3.1.19). Catalysed by L-serine dehydratase: L0P85_01100; threonine dehydratase: ilvA.
- (S)-1-Pyrroline-5-carboxylate => L-Proline. L-Proline + NAD+ <=> (S)-1-Pyrroline-5-carboxylate + NADH + H+ (R01248, EC 1.5.1.2). Catalysed by pyrroline-5-carboxylate reductase: proC.
- O-Phospho-L-serine => L-Cysteine. O-Phospho-L-serine + Hydrogen sulfide <=> L-Cysteine + Orthophosphate (R07274, EC 2.5.1.47). Catalysed by cysteine synthase: cysK.
- L-Histidinol => L-Histidine. L-Histidinol + 2 NAD+ + H2O <=> L-Histidine + 2 NADH + 2 H+ (R01158, EC 1.1.1.23). Catalysed by histidinol dehydrogenase: hisD.
- L-Leucine <=> 4-Methyl-2-oxopentanoate. L-Leucine + 2-Oxoglutarate <=> 4-Methyl-2-oxopentanoate + L-Glutamate (R01090, EC 2.6.1.42). Catalysed by branched-chain amino acid aminotransferase: L0P85_14955.

Modules complete in this genome:
- Lysine biosynthesis, DAP aminotransferase pathway, aspartate => lysine (M00527)
- Cysteine biosynthesis, serine => cysteine (M00021)
- Tyrosine biosynthesis, chorismate => HPP => tyrosine (M00025)
- Histidine biosynthesis, PRPP => histidine (M00026)
- PRPP biosynthesis, ribose-5P => PRPP (M00005)
- Pentose phosphate pathway, non-oxidative phase, fructose-6P => ribose-5P (M00007)
- Threonine biosynthesis, aspartate => homoserine => threonine (M00018)
